Glycine, serine and threonine metabolism in Enterococcus faecalis R712
Subsystem of 699186.6 (emmamglass/Bacterial_Pathogens_GENRE_Database), a genome-scale metabolic model of Enterococcus faecalis R712. It holds 20 reactions and 25 genes.
The model file names no subsystems; reactions are grouped by the subsystem or pathway that their identifiers have in BiGG, VMH, KEGG or MetaCyc, so a group may be only a fragment of its pathway.
Gene identifiers with a prefix, such as tex:Teth514_1080, appear to be sequence matches in KEGG and can belong to other species.

1. D-Glycerate Dehydrogenase, EC 1.1.1.26, 1.1.1.29, 1.1.1.81
   Glycerate + NAD <=> Hydroxypyruvate + NADH + H+  (cytosol)
   Genes: tex:Teth514_1080 or baci:B1NLA3E_11100

2. Serine--Glyoxylate Aminotransferase, EC 2.6.1.45
   Glyoxalate + L-Serine <=> Glycine + Hydroxypyruvate  (cytosol)
   Genes: tfr:BR63_07000

3. 5,10-Methylenetetrahydrofolate:glycine hydroxymethyltransferase, EC 2.1.2.1
   L-Serine + Tetrahydrofolate <=> H2O + Glycine + 5-10-Methylenetetrahydrofolate  (cytosol)
   Genes: aji:C0Z10_10315 or efa:EF2550

4. Glycine Transaminase, EC 2.6.1.4, 2.6.1.44
   L-Glutamate + Glyoxalate <=> 2-Oxoglutarate + Glycine  (cytosol)
   Genes: tfr:BR63_07000

5. Arginine-Glycine Transamidinase, EC 2.1.4.1
   Glycine + L-Arginine <=> Glycocyamine + Ornithine  (cytosol)
   Genes: pmad:BAY61_05430

6. Serine--Pyruvate Aminotransferase, EC 2.6.1.51
   Pyruvate + L-Serine <=> L-Alanine + Hydroxypyruvate  (cytosol)
   Genes: tfr:BR63_07000

7. D-Glycerate Dehydrogenase, EC 1.1.1.79, 1.1.1.81
   NADP + Glycerate <=> NADPH + H+ + Hydroxypyruvate  (cytosol)
   Genes: baci:B1NLA3E_11100

8. Aspartate Kinase, EC 2.7.2.4
   ATP + L-Aspartate <=> 4-Phospho-L-aspartate + ADP  (cytosol)
   Genes: efs:EFS1_0253

9. Aspartate-Semialdehyde Dehydrogenase, EC 1.2.1.11
   NADPH + H+ + 4-Phospho-L-aspartate <=> L-Aspartate4-semialdehyde + NADP + Phosphate  (cytosol)
   Genes: efa:EF1183 or kci:CKCE_0405

10. Homoserine Dehydrogenase, EC 1.1.1.3
   NAD + L-Homoserine <=> NADH + H+ + L-Aspartate4-semialdehyde  (cytosol)
   Genes: efa:EF2422

11. Homoserine Dehydrogenase, EC 1.1.1.3
   NADP + L-Homoserine <=> NADPH + H+ + L-Aspartate4-semialdehyde  (cytosol)
   Genes: efa:EF2422

12. ATP:L-homoserine O-phosphotransferase, EC 2.7.1.39
   L-Homoserine + ATP => O-Phospho-L-homoserine + ADP + H+  (cytosol)
   Genes: hsw:Hsw_PA0101 or efl:EF62_2638

13. O-Phospho-L-homoserine phospho-lyase (adding water), EC 4.2.3.1, 4.2.99.2
   H2O + O-Phospho-L-homoserine => L-Threonine + Phosphate  (cytosol)
   Genes: efa:EF2421

14. L-O-Phosphoserine phosphohydrolase, EC 3.1.3.3
   phosphoserine + H2O => Phosphate + L-Serine  (cytosol)
   Genes: fpl:Ferp_0598 or obj:EIO64_02585 or pmm:PMM0515

15. L-Serine Ammonia-Lyase, EC 4.2.1.13, 4.3.1.17, 4.3.1.19
   L-Serine => NH3 + Pyruvate  (cytosol)
   Genes: efa:EF2722 or efa:EF0098 or efa:EF0099 or efl:EF62_2875

16. L-Serine Hydro-Lyase (Adding Hydrogen Sulfide, L-Cysteine-Forming), EC 4.2.1.22
   L-Serine + H+ + H2S <=> H2O + L-Cysteine  (cytosol)
   Genes: pbf:CFX0092_A0187

17. CYSTATHIONINE-BETA-SYNTHASE-RXN, EC 4.2.1.22
   L-Serine + Homocysteine <=> (2R)-2-azaniumyl-4-{[(2R)-2-azaniumyl-2-carboxylatoethyl]sulfanyl}butanoate + H2O  (cytosol)
   Genes: pbf:CFX0092_A0187

18. R09800, EC 3.5.4.44
   Ectoine + H2O <=> (2S)-2-acetamido-4-aminobutanoate  (cytosol)
   Genes: bbev:BBEV_1548

19. dihydrolipoylprotein:NAD+ oxidoreductase, EC 1.8.1.4
   Dihydrolipolprotein + NAD <=> Lipoylprotein + NADH + H+  (cytosol)
   Genes: efl:EF62_1807 or efa:EF1661

20. Creatine amidinohydrolase, EC 3.5.3.3
   Creatine + H2O => Urea + Sarcosine  (cytosol)
   Genes: mamo:A6B35_32655

Genes: tex:Teth514_1080, baci:B1NLA3E_11100, efa:EF2722, efa:EF0098, efa:EF0099, efl:EF62_2875, efs:EFS1_0253, hsw:Hsw_PA0101, efl:EF62_2638, pbf:CFX0092_A0187, fpl:Ferp_0598, obj:EIO64_02585, pmm:PMM0515, aji:C0Z10_10315, efa:EF2550, bbev:BBEV_1548, efa:EF2421, efl:EF62_1807, efa:EF1661, tfr:BR63_07000, efa:EF1183, kci:CKCE_0405, mamo:A6B35_32655, pmad:BAY61_05430, efa:EF2422